AGORA2 Klebsiella pneumoniae VAKPC269: Peptide metabolism
Organism: Klebsiella pneumoniae VAKPC269
18 reactions and 9 genes.
Reactions are grouped by the subsystem they have in other AGORA2 strains.

reaction | equation | compartment | EC | gene rule | PMID
ALAASP1c: Hydrolysis of L-alanyl-L-aspartate | L-alanyl-L-aspartate + Water ⇌ L-alanine + L-aspartate | cytoplasm | 3.4.11.23 | HK43_RS03025 or HK43_RS16480 or WP_002904806.1 or HK43_RS16965 or HK43_RS13840 or HK43_RS12275 or HK43_RS24270 or WP_002913953.1 or HK43_RS03690 or HK43_RS24270 | -
ALAGLN1c: Hydrolysis of L-alanyl-L-glutamine | L-alanyl-L-glutamine + Water ⇌ L-alanine + L-glutamine | cytoplasm | 3.4.11.23 | HK43_RS16480 or HK43_RS03025 or WP_002904806.1 or HK43_RS16965 or HK43_RS13840 or HK43_RS12275 or HK43_RS24270 or WP_002913953.1 or HK43_RS03690 or HK43_RS24270 | -
ALAGLU1c: Hydrolysis of L-alanyl-L-glutamate | L-alanyl-L-glutamate + Water ⇌ L-alanine + L-glutamate | cytoplasm | 3.4.11.23 | WP_002904806.1 or HK43_RS03025 or HK43_RS16480 or HK43_RS16965 or HK43_RS13840 or HK43_RS12275 or HK43_RS24270 or WP_002913953.1 or HK43_RS03690 or HK43_RS24270 | -
ALAGLY1c: Hydrolysis of L-alanylglycine | L-alanylglycine + Water ⇌ L-alanine + Glycine | cytoplasm | 3.4.11.23 | WP_002904806.1 or HK43_RS03025 or HK43_RS16480 or HK43_RS16965 or HK43_RS13840 or HK43_RS12275 or HK43_RS24270 or WP_002913953.1 or HK43_RS03690 or HK43_RS24270 | -
ALAHIS1c: Hydrolysis of L-alanyl-L-histidine | L-alanyl-L-histidine + Water ⇌ L-alanine + L-histidine | cytoplasm | 3.4.11.23 | WP_002904806.1 or HK43_RS16480 or HK43_RS03025 or HK43_RS16965 or HK43_RS13840 or HK43_RS12275 or HK43_RS24270 or WP_002913953.1 or HK43_RS03690 or HK43_RS24270 | -
ALALEU1c: Hydrolysis of L-alanyl-L-leucine | L-alanyl-L-leucine + Water ⇌ L-alanine + L-leucine | cytoplasm | 3.4.11.23 | HK43_RS16480 or HK43_RS03025 or WP_002904806.1 or HK43_RS16965 or HK43_RS13840 or HK43_RS12275 or HK43_RS24270 or WP_002913953.1 or HK43_RS03690 or HK43_RS24270 | -
ALATHR1c: Hydrolysis of L-alanyl-L-threonine | L-alanyl-L-threonine + Water ⇌ L-alanine + L-threonine | cytoplasm | 3.4.11.23 | HK43_RS03025 or HK43_RS16480 or WP_002904806.1 or HK43_RS16965 or HK43_RS13840 or HK43_RS12275 or HK43_RS24270 or WP_002913953.1 or HK43_RS03690 or HK43_RS24270 | -
METALA1c: Hydrolysis of L-methionyl-L-alanine | Water + L-methionyl-L-alanine ⇌ L-alanine + L-methionine | cytoplasm | 3.4.11.23 | WP_002904806.1 or HK43_RS03025 or HK43_RS16480 or HK43_RS16965 or HK43_RS13840 or HK43_RS12275 or HK43_RS24270 or WP_002913953.1 or HK43_RS03690 or HK43_RS24270 | -
GLYMET1c: Hydrolysis of Glycyl-L-methionine | Glycyl-L-methionine + Water ⇌ Glycine + L-methionine | cytoplasm | 3.4.11.23 | HK43_RS16480 or HK43_RS03025 or WP_002904806.1 or HK43_RS16965 or HK43_RS13840 or HK43_RS12275 or HK43_RS24270 or HK43_RS03690 or WP_002913953.1 or HK43_RS24270 | -
GLYASN1c: Hydrolysis of Glycyl-L-asparagine | Glycyl-L-asparagine + Water ⇌ L-asparagine + Glycine | cytoplasm | 3.4.11.23 | WP_002904806.1 or HK43_RS03025 or HK43_RS16480 or HK43_RS16965 or HK43_RS13840 or HK43_RS12275 or HK43_RS24270 or HK43_RS03690 or WP_002913953.1 or HK43_RS24270 | -
GLYASP1c: Hydrolysis of Glycyl-L-aspartate | Glycyl-L-aspartate + Water ⇌ L-aspartate + Glycine | cytoplasm | 3.4.11.23 | HK43_RS16480 or HK43_RS03025 or WP_002904806.1 or HK43_RS16965 or HK43_RS13840 or HK43_RS12275 or HK43_RS24270 or WP_002913953.1 or HK43_RS03690 or HK43_RS24270 | -
GLYGLN1c: Hydrolysis of Glycyl-L-glutamine | Glycyl-L-glutamine + Water ⇌ L-glutamine + Glycine | cytoplasm | 3.4.11.23 | WP_002904806.1 or HK43_RS03025 or HK43_RS16480 or HK43_RS16965 or HK43_RS13840 or HK43_RS12275 or HK43_RS24270 or WP_002913953.1 or HK43_RS03690 or HK43_RS24270 | -
GLYGLU1c: Hydrolysis of Glycyl-L-glutamate | Glycyl-L-glutamate + Water ⇌ L-glutamate + Glycine | cytoplasm | 3.4.11.23 | WP_002904806.1 or HK43_RS03025 or HK43_RS16480 or HK43_RS16965 or HK43_RS13840 or HK43_RS12275 or HK43_RS24270 or HK43_RS03690 or WP_002913953.1 or HK43_RS24270 | -
GLYLEUHYDROc: Hydrolysis of Glycylleucine | Glycylleucine + Water ⇌ Glycine + L-leucine | cytoplasm | 3.4.11.2 | WP_002904806.1 or HK43_RS16480 or HK43_RS03025 or HK43_RS16965 or HK43_RS13840 or HK43_RS12275 or HK43_RS24270 or HK43_RS03690 or WP_002913953.1 or HK43_RS24270 | -
GLYPHEHYc: Hydrolysis of Glycylphenylalanine | Glycylphenylalanine + Water ⇌ Glycine + L-phenylalanine | cytoplasm | 3.4.11.2 | WP_002904806.1 or HK43_RS16480 or HK43_RS03025 or HK43_RS16965 or HK43_RS13840 or HK43_RS12275 or HK43_RS24270 or HK43_RS03690 or WP_002913953.1 or HK43_RS24270 | -
GLYPROPRO1c: Hydrolysis of Prolylglycine | Glycylproline + Water ⇌ Glycine + L-proline | cytoplasm | 3.4.13.18 | WP_002904806.1 or HK43_RS16480 or HK43_RS03025 or HK43_RS16965 or HK43_RS13840 or HK43_RS12275 or HK43_RS24270 or HK43_RS03690 or WP_002913953.1 or HK43_RS24270 | -
GLYTYR1c: Hydrolysis of Glycyl-L-tyrosine | Glycyl-L-tyrosine + Water ⇌ Glycine + L-tyrosine | cytoplasm | 3.4.11.23 | HK43_RS16480 or HK43_RS03025 or WP_002904806.1 or HK43_RS16965 or HK43_RS13840 or HK43_RS12275 or HK43_RS24270 or HK43_RS03690 or WP_002913953.1 or HK43_RS24270 | -
AMPTASEGC: Gly-Cys aminopeptidase | Gly-Cys + Water → L-cysteine + Glycine | cytoplasm | - | HK43_RS16480 or HK43_RS03025 or WP_002904806.1 or HK43_RS16965 or HK43_RS13840 or HK43_RS12275 or HK43_RS24270 or HK43_RS03690 or WP_002913953.1 or HK43_RS24270 | -

Genes: HK43_RS03025, HK43_RS16480, WP_002904806.1, HK43_RS16965, HK43_RS13840, HK43_RS12275, HK43_RS24270, WP_002913953.1, HK43_RS03690